One subsystem of KBase model GCF_000063505.1, a genome-scale metabolic model of Synechococcus sp. WH 7803: 9 reactions and 6 genes.
The model file names no subsystems; reactions are grouped by the subsystem or pathway that their identifiers have in BiGG, VMH, KEGG or MetaCyc, so a group may be only a fragment of its pathway.

reaction | equation | compartment | EC | gene rule | PMID
D-ribulose 5-phosphate formate-lyase (L-3,4-dihydroxybutan-2-one 4-phosphate-forming) | D-Ribulose5-phosphate -> Formate + H+ + 3-4-dihydroxy-2-butanone4-phosphate | cytosol | 4.1.99.12 | SYNWH7803_RS06165 | -
5-amino-6-(D-ribitylamino)uracil butanedionetransferase | 4--1-D-Ribitylamino-5-aminouracil + 3-4-dihydroxy-2-butanone4-phosphate <-> 2 H2O + Phosphate + H+ + 6-7-Dimethyl-8--1-D-ribityllumazine | cytosol | 2.5.1.78 | SYNWH7803_RS00455 | -
6,7-Dimethyl-8-(1-D-ribityl)lumazine:6,7-dimethyl-8-(1-D-ribityl)lumazine 2,3-butanediyltransferase | H+ + 2 6-7-Dimethyl-8--1-D-ribityllumazine -> Riboflavin + 4--1-D-Ribitylamino-5-aminouracil | cytosol | 2.5.1.9 | SYNWH7803_RS09255 | -
ATP:riboflavin 5'-phosphotransferase | ATP + Riboflavin <-> ADP + FMN + H+ | cytosol | 2.7.1.26 | SYNWH7803_RS08440 | -
ATP:FMN adenylyltransferase | ATP + FMN -> PPi + FAD | cytosol | 2.7.7.2 | SYNWH7803_RS08440 | -
GTP 7,8-8,9-dihydrolase (diphosphate-forming) | 3 H2O + GTP -> PPi + Formate + 3 H+ + 2,5-Diamino-6-(5'-phosphoribosylamino)-4-pyrimidineone | cytosol | 3.5.4.25 | SYNWH7803_RS06165 | -
2,5-Diamino-6-hydroxy-4-(5-phosphoribosylamino)-pyrimidine 2-aminohydrolase | H2O + H+ + 2,5-Diamino-6-(5'-phosphoribosylamino)-4-pyrimidineone -> NH3 + 5-Amino-6--5-phosphoribosylaminouracil | cytosol | 3.5.4.26 | SYNWH7803_RS08330 and SYNWH7803_RS10930 | -
5-amino-6-(5-phosphoribitylamino)uracil:NADP+ 1'-oxidoreductase | NADP + 5-Amino-6--5-phosphoribitylaminouracil <-> NADPH + H+ + 5-Amino-6--5-phosphoribosylaminouracil | cytosol | 1.1.1.193 | SYNWH7803_RS08330 and SYNWH7803_RS10930 | -
pyrimidine phosphatase | H2O + 5-Amino-6--5-phosphoribitylaminouracil -> Phosphate + 4--1-D-Ribitylamino-5-aminouracil | cytosol | 3.1.3.-, 3.1.3.104 | - | -

Subsystem: Riboflavin metabolism